Degradation of aromatic compounds - Pectobacterium parmentieri RNS 08-42-1A
KEGG pathway ppar01220
Organism: Pectobacterium parmentieri RNS 08-42-1A (Prokaryotes > Bacteria > Enterobacteria > Pectobacterium)
Genes are placed on KEGG's reference pathway by orthology. The organism may not use every step.
Class: Pathway map

Microorganisms are known to be capable of degrading diverse chemical substances including man-made chemicals in the environment that are mostly aromatic compounds. This diagram illustrates combination patterns of reaction modules for biodegradation of aromatic compounds, consisting of three main types of ring dihydroxylation modules, followed by meta- or ortho-cleavage modules, together with an optional preprocessing module for converting methyl group to carboxyl group on the aromatic ring.

Reactions
- 2-Hydroxymuconate <=> gamma-Oxalocrotonate (R03966, EC 5.3.2.6). Catalysed by 4-oxalocrotonate tautomerase: A8F97_05275, A8F97_06865, A8F97_14085.
- Acetaldehyde => Acetyl-CoA. Acetaldehyde + CoA + NAD+ <=> Acetyl-CoA + NADH + H+ (R00228, EC 1.2.1.10). Catalysed by acetaldehyde dehydrogenase / alcohol dehydrogenase: A8F97_07210.
- 2-Hydroxy-5-methyl-cis,cis-muconate <=> 2-Oxo-5-methyl-cis-muconate (R05389, EC 5.3.2.6). Catalysed by 4-oxalocrotonate tautomerase: A8F97_05275, A8F97_06865, A8F97_14085.
- Phenol => 4-Hydroxybenzoate. 4-Hydroxybenzoate <=> Phenol + CO2 (R01238, EC 4.1.1.61). Catalysed by vanillate/4-hydroxybenzoate decarboxylase subunit C: A8F97_01980; flavin prenyltransferase: A8F97_11400; vanillate/4-hydroxybenzoate decarboxylase subunit D: A8F97_01985.
- epsilon-Caprolactone => 6-Hydroxyhexanoic acid. epsilon-Caprolactone + H2O <=> 6-Hydroxyhexanoic acid (R03751, EC 3.1.1.17). Catalysed by gluconolactonase: A8F97_22065.
- 1-Hydroxymethylnaphthalene => 1-Naphthaldehyde. 1-Hydroxymethylnaphthalene + NAD+ <=> 1-Naphthaldehyde + NADH + H+ (R06917, EC 1.1.1.1). Catalysed by S-(hydroxymethyl)glutathione dehydrogenase / alcohol dehydrogenase: A8F97_09150; acetaldehyde dehydrogenase / alcohol dehydrogenase: A8F97_07210; alcohol dehydrogenase, propanol-preferring: A8F97_12425.
- (2-Naphthyl)methanol => 2-Naphthaldehyde. (2-Naphthyl)methanol + NAD+ <=> 2-Naphthaldehyde + NADH + H+ (R06927, EC 1.1.1.1). Catalysed by S-(hydroxymethyl)glutathione dehydrogenase / alcohol dehydrogenase: A8F97_09150; acetaldehyde dehydrogenase / alcohol dehydrogenase: A8F97_07210; alcohol dehydrogenase, propanol-preferring: A8F97_12425.
